Phenylalanine metabolism in Mycobacterium abscessus M115
Subsystem of AGORA2 Mycobacterium abscessus M115, a genome-scale metabolic model of Mycobacterium abscessus M115, version 2.01. It holds 16 reactions and 22 genes.
Reactions are grouped by the subsystem they have in other AGORA2 strains.

- 3-hydroxycinnamic acid + H+ + NADH + O2 => 2,3-dihydroxicinnamic acid + H2O + NAD+ in the cytoplasm. 3-hydroxycinnamate hydroxylase (EC 1.14.13.-), encoded by UUM_RS0111315.
- 3-(3-hydroxy-phenyl)propionate + H+ + NADH + O2 => 3-(2,3-Dihydroxyphenyl)propanoate + H2O + NAD+ in the cytoplasm. 3-(3-hydroxy-phenyl)propionate hydroxylase (EC 1.14.13.-), encoded by UUM_RS0111315.
- D-Erythrose 4-phosphate + H2O + Phosphoenolpyruvate => 2-Dehydro-3-deoxy-D-arabino-heptonate 7-phosphate + phosphate in the cytoplasm. 3-deoxy-D-arabino-heptulosonate 7-phosphate synthetase (EC 4.1.2.15), encoded by unknown genes and UUM_RS0118770.
- 2-Dehydro-3-deoxy-D-arabino-heptonate 7-phosphate => 3-Dehydroquinate + phosphate in the cytoplasm. 3-dehydroquinate synthase (EC 4.2.3.4), encoded by UUM_RS0110100.
- 3-Dehydroquinate => 3-Dehydroshikimate + H2O in the cytoplasm. 3-dehydroquinate dehydratase, irreversible (EC 4.2.1.10), encoded by UUM_RS0110105.
- 3-Dehydroshikimate + H+ + NADPH <=> NADP+ + Shikimate in the cytoplasm. shikimate dehydrogenase (EC 1.1.1.25), encoded by UUM_RS0110065.
- ATP + Shikimate => ADP + H+ + Shikimate 5-phosphate in the cytoplasm. shikimate kinase (EC 2.7.1.71), encoded by 1162287.3.2008_1.peg or 1162287.3.775_1.peg.
- Phosphoenolpyruvate + Shikimate 5-phosphate <=> 5-O-(1-Carboxyvinyl)-3-phosphoshikimate + phosphate in the cytoplasm. 3-phosphoshikimate 1-carboxyvinyltransferase (EC 2.5.1.19), encoded by 1162287.3.4409.peg.
- 5-O-(1-Carboxyvinyl)-3-phosphoshikimate => chorismate + phosphate in the cytoplasm. chorismate synthase (EC 4.2.3.5), encoded by 1162287.3.2007_9.peg.
- chorismate => Prephenate in the cytoplasm. chorismate mutase (EC 5.4.99.5), encoded by 1162287.3.1555_10.peg.
- L-Arogenate + Oxaloacetate <=> L-aspartate + Prephenate in the cytoplasm. L-arogenate:2-oxoglutarate aminotransferase (EC 2.6.1.57), encoded by 1162287.3.1305_21.peg or 1162287.3.1337_21.peg or 1162287.3.2174_20.peg or 1162287.3.2614_21.peg or 1162287.3.350_21.peg or 1162287.3.3616_17.peg or 1162287.3.3860_17.peg or 1162287.3.3885_21.peg or 1162287.3.4396_21.peg.
- H+ + Prephenate => CO2 + H2O + keto-phenylpyruvate in the cytoplasm. prephenate dehydratase (EC 4.2.1.51), encoded by 1162287.3.4017_13.peg.
- 2-Oxoglutarate + L-phenylalanine <=> L-glutamate + keto-phenylpyruvate in the cytoplasm. Phenylalanine Transaminase (EC 2.6.1.1, 2.6.1.42, 2.6.1.5, 2.6.1.57, 2.6.1.58, 2.6.1.9), encoded by 1162287.3.1305_21.peg or 1162287.3.1337_21.peg or 1162287.3.2174_20.peg or 1162287.3.2614_21.peg or 1162287.3.350_21.peg or 1162287.3.3616_17.peg or 1162287.3.3860_17.peg or 1162287.3.3885_21.peg or 1162287.3.4396_21.peg.
- H+ + Melilotate + NADH + O2 => 3-(2,3-Dihydroxyphenyl)propanoate + H2O + NAD+ in the cytoplasm. Melilotate 3-monooxygenase (EC 1.14.13.4), encoded by UUM_RS0111315.
- H2O + 2-Oxopent-4-enoate => 4-Hydroxy-2-oxopentanoate in the cytoplasm. 2-oxopent-4-enoate hydratase (EC 4.2.1.80), encoded by UUM_RS0123370.
- 4-Hydroxy-2-oxopentanoate => Acetaldehyde + Pyruvate in the cytoplasm. 4-hydroxy-2-oxopentanoate aldolase (EC 4.1.3.39), encoded by UUM_RS0123360.

Genes: UUM_RS0111315, 1162287.3.1555_10.peg, 1162287.3.2007_9.peg, UUM_RS0118770, UUM_RS0110100, UUM_RS0110105, UUM_RS0123360, 1162287.3.1305_21.peg, 1162287.3.1337_21.peg, 1162287.3.2174_20.peg, 1162287.3.2614_21.peg, 1162287.3.350_21.peg, 1162287.3.3616_17.peg, 1162287.3.3860_17.peg, 1162287.3.3885_21.peg, 1162287.3.4396_21.peg, UUM_RS0123370, 1162287.3.4017_13.peg, 1162287.3.4409.peg, UUM_RS0110065, 1162287.3.2008_1.peg, 1162287.3.775_1.peg